Methane metabolism in Psychrobacter sp.
Subsystem of Psychrobacter_sp__S10_bc08__testmultiplegenomes_RAST_fbamodel_SEED_model (TheMEMOLab/SalmonMicrobialGenomeAtlas_SMGA), a genome-scale metabolic model of Psychrobacter sp.. It holds 5 reactions and 6 genes.
The model file names no subsystems; reactions are grouped by the subsystem or pathway that their identifiers have in BiGG, VMH, KEGG or MetaCyc, so a group may be only a fragment of its pathway.

reaction | equation | compartment | EC | gene rule | PMID
D-Fructose-1,6-bisphosphate 1-phosphohydrolase | H2O + D-fructose-1,6-bisphosphate => Phosphate + D-fructose-6-phosphate | cytosol_0 | 3.1.3.11 | Psychrobacter_sp._S10_bc08__testmultiplegenomes.RAST.CDS.130 or Psychrobacter_sp._S10_bc08__testmultiplegenomes.RAST.CDS.129 | -
D fructose 1 6 bisphosphate D glyceraldehyde 3 phosphate lyase glycerone phosphate forming | D-fructose-1,6-bisphosphate <=> Glycerone-phosphate + Glyceraldehyde3-phosphate | cytosol_0 | 4.1.2.13 | Psychrobacter_sp._S10_bc08__testmultiplegenomes.RAST.CDS.1730 or Psychrobacter_sp._S10_bc08__testmultiplegenomes.RAST.CDS.709 | -
S-(hydroxymethyl)glutathione dehydrogenase | NAD + S-(Hydroxymethyl)glutathione <=> NADH + H+ + S-Formylglutathione | cytosol_0 | 1.-.-.-, 1.1.1.284 | Psychrobacter_sp._S10_bc08__testmultiplegenomes.RAST.CDS.1416 | -
S-Formylglutathione hydrolase | H2O + S-Formylglutathione <=> GSH + Formate + H+ | cytosol_0 | 3.1.2.12 | Psychrobacter_sp._S10_bc08__testmultiplegenomes.RAST.CDS.1352 | -
S-(hydroxymethyl)glutathione synthase | GSH + Formaldehyde <=> S-(Hydroxymethyl)glutathione | cytosol_0 | 4.4.1.22 | unknown gene | -